AGORA2 Helicobacter pylori Hp P 25: Pentose phosphate pathway
Organism: Helicobacter pylori Hp P 25
18 reactions and 16 genes.
Reactions are grouped by the subsystem they have in other AGORA2 strains.

- D-Arabinose <-> D-ribulose in the cytoplasm. arabinose isomerase (EC 5.3.1.3), no gene assigned.
- ATP + D-ribulose <-> ADP + H+ + D-ribulose 5-phosphate(2-) in the cytoplasm. D-ribulokinase (reversible) (EC 2.7.1.16, 2.7.1.47), encoded by WP_000733542.1 or AYS10_RS01610. KEGG R01526; MetaNetX MNXR103432.
- D-ribulose 5-phosphate(2-) <-> D-xylulose 5-phosphate(2-) in the cytoplasm. Ribulose 5-Phosphate 3-Epimerase (EC 5.1.3.1), encoded by AYS10_RS00760 or WP_000861414.1. KEGG R01529; MetaNetX MNXR104083.
- H+ + Thiamine diphosphate + D-xylulose 5-phosphate(2-) <-> alpha,beta-Dihydroxyethyl-ThDP + Glyceraldehyde 3-phosphate in the cytoplasm. D-xylulose-5-phosphate:thiamin diphosphate glycolaldehydetransferase, encoded by WP_001901949.1.
- Glyceraldehyde 3-phosphate + Sedoheptulose 7-phosphate <-> D-Erythrose 4-phosphate + D-Fructose 6-phosphate in the cytoplasm. Transaldolase (EC 2.2.1.2), encoded by 992084.3.99_41.peg. KEGG R01827; MetaNetX MNXR104715.
- Sedoheptulose 1,7-bisphosphate <-> Dihydroxyacetone phosphate + D-Erythrose 4-phosphate in the cytoplasm. Sedoheptulose 1,7-bisphosphate D-glyceraldehyde-3-phosphate-lyase (EC 4.1.2.13), encoded by AYS10_RS01945. MetaNetX MNXR2186.
- D-Erythrose 4-phosphate + D-xylulose 5-phosphate(2-) <-> D-Fructose 6-phosphate + Glyceraldehyde 3-phosphate in the cytoplasm. Transketolase (EC 2.2.1.1), encoded by 992084.3.660_42.peg. KEGG R01830; MetaNetX MNXR104869.
- alpha-D-Ribose 5-phosphate + D-xylulose 5-phosphate(2-) <-> Glyceraldehyde 3-phosphate + Sedoheptulose 7-phosphate in the cytoplasm. Transketolase (EC 2.2.1.1), encoded by 992084.3.660_42.peg. MetaNetX MNXR104868.
- beta-D-glucose 6-phosphate + NADP+ <-> 6-phospho-D-glucono-1,5-lactone + H+ + NADPH in the cytoplasm. beta-D-Glucose-6-phosphateNADP+ 1-oxoreductase (EC 1.1.1.49), encoded by 992084.3.1494_46.peg. MetaNetX MNXR2456.
- D-Glucose 6-phosphate + NADP+ <-> 6-phospho-D-glucono-1,5-lactone + H+ + NADPH in the cytoplasm. Glucose 6-Phosphate Dehydrogenase (EC 1.1.1.363, 1.1.1.49), encoded by 992084.3.1494_46.peg. Rhea 15844; KEGG R00835; MetaNetX MNXR99907.
- 6-phospho-D-glucono-1,5-lactone + H2O -> 6-Phospho-D-gluconate + H+ in the cytoplasm. 6-Phosphogluconolactonase (EC 3.1.1.31), encoded by 992084.3.1495_31.peg. Rhea 12559; KEGG R02035; MetaNetX MNXR102539.
- 6-Phospho-D-gluconate -> 2-Dehydro-3-deoxy-D-gluconate 6-phosphate + H2O in the cytoplasm. 6-phosphogluconate dehydratase (EC 4.2.1.12), encoded by 992084.3.1492_2.peg or 992084.3.1493_2.peg. MetaNetX MNXR1874.
- 2-Dehydro-3-deoxy-D-gluconate 6-phosphate -> Glyceraldehyde 3-phosphate + Pyruvate in the cytoplasm. 2-dehydro-3-deoxy-phosphogluconate aldolase (EC 4.1.2.14), no gene assigned.
- D-glucose [periplasm] + H2O [periplasm] + Ubiquinone-8 [cytoplasm] -> D-gluconate [periplasm] + H+ [periplasm] + Ubiquinol-8 [cytoplasm]. Glucose dehydrogenase (ubiquinone-8 as acceptor), periplasmatic, no gene assigned.
- ATP + D-gluconate -> 6-Phospho-D-gluconate + ADP + H+ in the cytoplasm. gluconokinase (EC 2.7.1.12), no gene assigned. Rhea 19436; KEGG R01737; MetaNetX MNXR100390.
- alpha-D-Ribose 1-phosphate <-> alpha-D-Ribose 5-phosphate in the cytoplasm. Phosphopentomutase (EC 5.4.2.-, 5.4.2.2, 5.4.2.7), encoded by AYS10_RS06960 or WP_001172166.1. MetaNetX MNXR103115.
- ATP + alpha-D-Ribose 5-phosphate <-> AMP + H+ + 5-Phospho-alpha-D-ribose 1-diphosphate in the cytoplasm. Phosphoribosylpyrophosphate Synthetase (EC 2.7.6.1), encoded by WP_001902146.1 or AYS10_RS04760. MetaNetX MNXR103215.
- 2-Deoxy-D-ribose 1-phosphate <-> 2-deoxy-D-ribose 5-phosphate(2-) in the cytoplasm. 2-Deoxy-D-Ribose 1-Phosphate 1, 5-Phosphomutase Ec:5.4.2.7, encoded by AYS10_RS06960 or WP_001172166.1. MetaNetX MNXR4396.

Genes: 992084.3.1492_2.peg, 992084.3.1493_2.peg, AYS10_RS01945, 992084.3.1494_46.peg, 992084.3.1495_31.peg, AYS10_RS06960, WP_001172166.1, WP_001902146.1, AYS10_RS04760, WP_000733542.1, AYS10_RS01610, AYS10_RS00760, WP_000861414.1, 992084.3.99_41.peg, WP_001901949.1, 992084.3.660_42.peg